Valine, leucine and isoleucine biosynthesis - Streptomyces sp. S6
KEGG pathway stry00290
Organism: Streptomyces sp. S6 (Prokaryotes > Bacteria > Actinomycetota > Streptomyces)
Projected from a reference pathway through KEGG orthologs, so not all of it need apply to this organism.
Class: Metabolism > Amino acid metabolism

Valine/isoleucine biosynthesis, pyruvate => valine / 2-oxobutanoate => isoleucine (module M00019, partly present)
Step 1: Pyruvate => (S)-2-Acetolactate. (S)-2-Acetolactate + CO2 <=> 2 Pyruvate (R00226, EC 2.2.1.6). Catalysed by acetolactate synthase I/II/III large subunit: EQG64_25880; acetolactate synthase I/III small subunit: ilvN (EQG64_25885).
Step 2: (S)-2-Acetolactate <=> 3-Hydroxy-3-methyl-2-oxobutanoic acid. Reaction R05071. No gene is listed for this step.
Step 3: 3-Hydroxy-3-methyl-2-oxobutanoic acid <=> (R)-2,3-Dihydroxy-3-methylbutanoate. Reaction R04440. No gene is listed for this step.
Step 4: (R)-2,3-Dihydroxy-3-methylbutanoate => 3-Methyl-2-oxobutanoic acid. (R)-2,3-Dihydroxy-3-methylbutanoate <=> 3-Methyl-2-oxobutanoic acid + H2O (R04441, EC 4.2.1.9). Catalysed by dihydroxy-acid dehydratase: ilvD (EQG64_14540).
Step 5: 3-Methyl-2-oxobutanoic acid => L-Valine. L-Valine + 2-Oxoglutarate <=> 3-Methyl-2-oxobutanoic acid + L-Glutamate (R01214, EC 2.6.1.42). Catalysed by branched-chain amino acid aminotransferase: EQG64_04265, EQG64_25960.
Step 6: New starting compound: 2-Oxobutanoate => (S)-2-Aceto-2-hydroxybutanoate. Pyruvate + 2-Oxobutanoate <=> (S)-2-Aceto-2-hydroxybutanoate + CO2 (R08648, EC 2.2.1.6). Catalysed by acetolactate synthase I/II/III large subunit: EQG64_25880; acetolactate synthase I/III small subunit: ilvN.
Step 7: (S)-2-Aceto-2-hydroxybutanoate <=> (R)-3-Hydroxy-3-methyl-2-oxopentanoate. Reaction R05069. No gene is listed for this step.
Step 8: (R)-3-Hydroxy-3-methyl-2-oxopentanoate <=> (R)-2,3-Dihydroxy-3-methylpentanoate. Reaction R05068. No gene is listed for this step.
Step 9: (R)-2,3-Dihydroxy-3-methylpentanoate => (S)-3-Methyl-2-oxopentanoic acid. (R)-2,3-Dihydroxy-3-methylpentanoate <=> (S)-3-Methyl-2-oxopentanoic acid + H2O (R05070, EC 4.2.1.9). Catalysed by dihydroxy-acid dehydratase: ilvD.
Step 10: (S)-3-Methyl-2-oxopentanoic acid => L-Isoleucine. L-Isoleucine + 2-Oxoglutarate <=> (S)-3-Methyl-2-oxopentanoic acid + L-Glutamate (R02199, EC 2.6.1.42). Catalysed by branched-chain amino acid aminotransferase: EQG64_04265, EQG64_25960.

Further reactions
- (R)-2-Methylmalate => 2-Methylmaleate. (R)-2-Methylmalate <=> 2-Methylmaleate + H2O (R03896, EC 4.2.1.35). Catalysed by 3-isopropylmalate/(R)-2-methylmalate dehydratase small subunit: leuD (EQG64_26275).
- 2-Methylmaleate => D-erythro-3-Methylmalate. 2-Methylmaleate + H2O <=> D-erythro-3-Methylmalate (R03898, EC 4.2.1.35). Catalysed by 3-isopropylmalate/(R)-2-methylmalate dehydratase small subunit: leuD.
- 3-Methyl-2-oxobutanoic acid + Acetyl-CoA => alpha-Isopropylmalate. alpha-Isopropylmalate + CoA <=> Acetyl-CoA + 3-Methyl-2-oxobutanoic acid + H2O (R01213, EC 2.3.3.13). Catalysed by 2-isopropylmalate synthase: leuA (EQG64_09535).
- alpha-Isopropylmalate <=> 2-Isopropylmaleate. alpha-Isopropylmalate <=> 2-Isopropylmaleate + H2O (R03968, EC 4.2.1.33). Catalysed by 3-isopropylmalate/(R)-2-methylmalate dehydratase small subunit: leuD.
- (2R,3S)-3-Isopropylmalate <=> 2-Isopropylmaleate. (2R,3S)-3-Isopropylmalate <=> 2-Isopropylmaleate + H2O (R04001, EC 4.2.1.33). Catalysed by 3-isopropylmalate/(R)-2-methylmalate dehydratase small subunit: leuD.
- 3-Methyl-2-oxobutanoic acid <=> L-Valine. L-Valine + Pyruvate <=> 3-Methyl-2-oxobutanoic acid + L-Alanine (R01215, EC 2.6.1.66). Catalysed by alanine-synthesizing transaminase: EQG64_06530, EQG64_23050.
- L-Leucine <=> 4-Methyl-2-oxopentanoate. L-Leucine + 2-Oxoglutarate <=> 4-Methyl-2-oxopentanoate + L-Glutamate (R01090, EC 2.6.1.42). Catalysed by branched-chain amino acid aminotransferase: EQG64_04265, EQG64_25960.
